Citric Acid Cycle in Pseudomonas aeruginosa PAO1
Subsystem of EMBL GEMs Pseudomonas aeruginosa PAO1, a genome-scale metabolic model of Pseudomonas aeruginosa PAO1. It holds 13 reactions and 20 genes.
The model file names no subsystems; reactions are grouped by the subsystem or pathway that their identifiers have in BiGG, VMH, KEGG or MetaCyc, so a group may be only a fragment of its pathway.

reaction | equation | compartment | EC | gene rule | PMID
AKGDb: Oxoglutarate dehydrogenase (dihydrolipoamide S-succinyltransferase) | Coenzyme A + S Succinyldihydrolipoamide → Succinyl-CoA + Dihydrolipoamide | cytosol | 2.3.1.61 | sucB | -
SUCOAS: Succinyl-CoA synthetase (ADP-forming) | ATP + Coenzyme A + Succinate ⇌ ADP + Phosphate + Succinyl-CoA | cytosol | 6.2.1.5 | sucC and sucD | -
FUM: Fumarase | Fumarate + H2O ⇌ L-Malate | cytosol | 4.2.1.2 | fumC2 or PA4333 or fumC1 | -
MDH2: Malate dehydrogenase (ubiquinone 8 as acceptor) | L-Malate + Ubiquinone-8 → Oxaloacetate + Ubiquinol-8 | cytosol | - | mqoA or mqoB | -
CS: Citrate synthase | Acetyl-CoA + H2O + Oxaloacetate → Citrate + Coenzyme A + H+ | cytosol | 2.3.3.3 | gltA | -
ACONT: Aconitase | Citrate ⇌ Isocitrate | cytosol | 4.2.1.3 | acnA or acnB | -
ACONTb: Aconitase (half-reaction B, Isocitrate hydro-lyase) | Cis-Aconitate + H2O ⇌ Isocitrate | cytosol | 4.2.1.3 | acnA or acnB | -
ICDHyr: Isocitrate dehydrogenase (NADP) | Isocitrate + Nicotinamide adenine dinucleotide phosphate ⇌ 2-Oxoglutarate + CO2 + Nicotinamide adenine dinucleotide phosphate - reduced | cytosol | 1.1.1.42 | icd or idh | -
AKGDH: 2-Oxogluterate dehydrogenase | 2-Oxoglutarate + Coenzyme A + Nicotinamide adenine dinucleotide → CO2 + Nicotinamide adenine dinucleotide - reduced + Succinyl-CoA | cytosol | 2.3.1.61 | sucA and sucB and lpdG | -
ACONTa: Aconitase (half-reaction A, Citrate hydro-lyase) | Citrate ⇌ Cis-Aconitate + H2O | cytosol | 4.2.1.3 | acnA or acnB | -
CITL: Citrate lyase | Citrate → Acetate + Oxaloacetate | cytosol | 4.1.3.6 | PA0883 | -
MDH3: Malate dehydrogenase (menaquinone 8 as acceptor) | L-Malate + Menaquinone 8 → Menaquinol 8 + Oxaloacetate | cytosol | - | mqoA | -
SUCD1: Succinate dehydrogenase | Flavin adenine dinucleotide reduced + Fumarate → Flavin adenine dinucleotide oxidized + Succinate | cytosol | 1.3.5.1 | sdhC and sdhD and sdhA and sdhB | -

Genes: acnA, acnB, sucB, sucA, lpdG, PA0883, gltA, fumC2, PA4333, fumC1, icd, idh, mqoA, mqoB, sdhC, sdhD, sdhA, sdhB, sucC, sucD